Transport, solvent extrusion in an organism or community that the file does not name
Subsystem of P2_A4 (Mvgnu/glyclact), a genome-scale metabolic model of an organism or community that the file does not name. It holds 15 reactions and 11 genes.
The model file names no subsystems; reactions are grouped by the subsystem or pathway that their identifiers have in BiGG, VMH, KEGG or MetaCyc, so a group may be only a fragment of its pathway.

1. Ampicilin  transport out via proton antiport TtgABC system  periplasmexternal (APCt6)
   Ampicillin [periplasm] + H+ [periplasm] => Ampicillin [extracellular space] + H+ [cytosol]
   Genes: (OOCKOHEF_00716 and OOCKOHEF_00717 and OOCKOHEF_00718) or (OOCKOHEF_03121 and OOCKOHEF_03122 and OOCKOHEF_03123)

2. Chloramphenicol extrusion (CMt2ex)
   Chloramphenicol [cytosol] + H+ [periplasm] => Chloramphenicol [extracellular space] + H+ [cytosol]
   Genes: (OOCKOHEF_00716 and OOCKOHEF_00717 and OOCKOHEF_00718) or (OOCKOHEF_03121 and OOCKOHEF_03122 and OOCKOHEF_03123)

3. Formaldehyde extrusion pump (FALDep)
   Formaldehyde [cytosol] + H+ [periplasm] => Formaldehyde [extracellular space] + H+ [cytosol]
   Genes: OOCKOHEF_01291 and OOCKOHEF_02923 and OOCKOHEF_02924

4. Formaldehyde extrusion  pp (FALDtpp2)
   Formaldehyde [cytosol] + H+ [periplasm] => Formaldehyde [periplasm] + H+ [cytosol]
   Genes: OOCKOHEF_02052

5. Indole transport out via proton antiport  cytosolexternal (INDOLEt5)
   H+ [periplasm] + Indole [cytosol] => H+ [cytosol] + Indole [extracellular space]
   Genes: (OOCKOHEF_00716 and OOCKOHEF_00717 and OOCKOHEF_00718) or (OOCKOHEF_03121 and OOCKOHEF_03122 and OOCKOHEF_03123)

6. Indole transport out via proton antiport  periplasmexternal (INDOLEt6)
   H+ [periplasm] + Indole [periplasm] => H+ [cytosol] + Indole [extracellular space]
   Genes: (OOCKOHEF_00716 and OOCKOHEF_00717 and OOCKOHEF_00718) or (OOCKOHEF_03121 and OOCKOHEF_03122 and OOCKOHEF_03123)

7. M xylene  transport out via proton antiport  cytosolexternal (MXYLt5)
   H+ [periplasm] + M-Xylene [cytosol] => H+ [cytosol] + M-Xylene [extracellular space]
   Genes: (OOCKOHEF_00716 and OOCKOHEF_00717 and OOCKOHEF_00718) or (OOCKOHEF_03121 and OOCKOHEF_03122 and OOCKOHEF_03123)

8. M xylene transport out via proton antiport  periplasmexternal (MXYLt6)
   H+ [periplasm] + M-Xylene [periplasm] => H+ [cytosol] + M-Xylene [extracellular space]
   Genes: (OOCKOHEF_00716 and OOCKOHEF_00717 and OOCKOHEF_00718) or (OOCKOHEF_03121 and OOCKOHEF_03122 and OOCKOHEF_03123)

9. P xylene  transport out via proton antiport  cytosolexternal (PXYLt5)
   H+ [periplasm] + P-methyltoluene [cytosol] => H+ [cytosol] + P-methyltoluene [extracellular space]
   Genes: (OOCKOHEF_00716 and OOCKOHEF_00717 and OOCKOHEF_00718) or (OOCKOHEF_03121 and OOCKOHEF_03122 and OOCKOHEF_03123)

10. P xylene transport out via proton antiport  periplasmexternal (PXYLt6)
   H+ [periplasm] + P-methyltoluene [periplasm] => H+ [cytosol] + P-methyltoluene [extracellular space]
   Genes: (OOCKOHEF_00716 and OOCKOHEF_00717 and OOCKOHEF_00718) or (OOCKOHEF_03121 and OOCKOHEF_03122 and OOCKOHEF_03123)

11. Toluene  transport out via proton antiport  cytosolexternal (TOLt5)
   H+ [periplasm] + Toluene [cytosol] => H+ [cytosol] + Toluene [extracellular space]
   Genes: (OOCKOHEF_00716 and OOCKOHEF_00717 and OOCKOHEF_00718) or (OOCKOHEF_03121 and OOCKOHEF_03122 and OOCKOHEF_03123)

12. Toluene  transport out via proton antiport  cytosolperiplasm (TOLt7)
   H+ [periplasm] + Toluene [cytosol] => H+ [cytosol] + Toluene [periplasm]
   Genes: OOCKOHEF_01756

13. Toluene transport out via proton antiport  periplasmexternal (TOLt6)
   H+ [periplasm] + Toluene [periplasm] => H+ [cytosol] + Toluene [extracellular space]
   Genes: (OOCKOHEF_00716 and OOCKOHEF_00717 and OOCKOHEF_00718) or (OOCKOHEF_03121 and OOCKOHEF_03122 and OOCKOHEF_03123)

14. Tetracycline transport via TtgABC  system (TTRCYCt5)
   H+ [periplasm] + Tetracycline [cytosol] => H+ [cytosol] + Tetracycline [extracellular space]
   Genes: (OOCKOHEF_00716 and OOCKOHEF_00717 and OOCKOHEF_00718) or (OOCKOHEF_03121 and OOCKOHEF_03122 and OOCKOHEF_03123)

15. Tetracycline Efflux  MSF (TTRCYCt7pp)
   H+ [periplasm] + Tetracycline [cytosol] => H+ [cytosol] + Tetracycline [periplasm]
   Genes: OOCKOHEF_01756